A KEGG organism pathway
Organism: Myroides sp. ZB35 (Prokaryotes > Bacteria > Bacteroidota > Myroides)
Derived from the reference map by orthology, which does not show that the pathway is active here.
Only part of this genome's gene assignments is listed here.

Reaction sequence 1 (genes listed for only part of it)
(1) GTP => 2,5-Diamino-6-(5-phospho-D-ribosylamino)pyrimidin-4(3H)-one. GTP + 4 H2O <=> Formate + 2,5-Diamino-6-(5-phospho-D-ribosylamino)pyrimidin-4(3H)-one + 2 Orthophosphate (R00425, EC 3.5.4.25). Catalysed by 3,4-dihydroxy 2-butanone 4-phosphate synthase / GTP cyclohydrolase II: BK054_00340.
(2) 2,5-Diamino-6-(5-phospho-D-ribosylamino)pyrimidin-4(3H)-one => 5-Amino-6-(5'-phosphoribosylamino)uracil. 2,5-Diamino-6-(5-phospho-D-ribosylamino)pyrimidin-4(3H)-one + H2O <=> 5-Amino-6-(5'-phosphoribosylamino)uracil + Ammonia (R03459, EC 3.5.4.26). Catalysed by diaminohydroxyphosphoribosylaminopyrimidine deaminase / 5-amino-6-(5-phosphoribosylamino)uracil reductase: BK054_18050.
(3) 5-Amino-6-(5'-phosphoribosylamino)uracil => 5-Amino-6-(5'-phospho-D-ribitylamino)uracil. 5-Amino-6-(5'-phospho-D-ribitylamino)uracil + NADP+ <=> 5-Amino-6-(5'-phosphoribosylamino)uracil + NADPH + H+ (R03458, EC 1.1.1.193). Catalysed by diaminohydroxyphosphoribosylaminopyrimidine deaminase / 5-amino-6-(5-phosphoribosylamino)uracil reductase: BK054_18050.
(4) 5-Amino-6-(5'-phospho-D-ribitylamino)uracil => 5-Amino-6-(1-D-ribitylamino)uracil. Reaction R07280.
(5) New starting compound: D-Ribulose 5-phosphate => L-3,4-Dihydroxybutan-2-one 4-phosphate. D-Ribulose 5-phosphate <=> L-3,4-Dihydroxybutan-2-one 4-phosphate + Formate (R07281, EC 4.1.99.12). Catalysed by 3,4-dihydroxy 2-butanone 4-phosphate synthase: BK054_15250; 3,4-dihydroxy 2-butanone 4-phosphate synthase / GTP cyclohydrolase II: BK054_00340.
(6) 5-Amino-6-(1-D-ribitylamino)uracil + L-3,4-Dihydroxybutan-2-one 4-phosphate => 6,7-Dimethyl-8-(D-ribityl)lumazine. 5-Amino-6-(1-D-ribitylamino)uracil + L-3,4-Dihydroxybutan-2-one 4-phosphate <=> 6,7-Dimethyl-8-(D-ribityl)lumazine + 2 H2O + Orthophosphate (R04457, EC 2.5.1.78). Catalysed by 6,7-dimethyl-8-ribityllumazine synthase: BK054_01835.
(7) 6,7-Dimethyl-8-(D-ribityl)lumazine => Riboflavin. 2 6,7-Dimethyl-8-(D-ribityl)lumazine <=> Riboflavin + 5-Amino-6-(1-D-ribitylamino)uracil (R00066, EC 2.5.1.9). Catalysed by riboflavin synthase: BK054_06515.
(8) Riboflavin => FMN. ATP + Riboflavin <=> ADP + FMN (R00549, EC 2.7.1.26). Catalysed by riboflavin kinase / FMN adenylyltransferase: BK054_06565.
(9) FMN => FAD. ATP + FMN <=> Diphosphate + FAD (R00161, EC 2.7.7.2). Catalysed by riboflavin kinase / FMN adenylyltransferase: BK054_06565.

Further reactions
  FMN => Riboflavin. FMN + H2O <=> Riboflavin + Orthophosphate (R00548, EC 3.1.3.2). Catalysed by tartrate-resistant acid phosphatase type 5: BK054_11625.

The pathway described above: Riboflavin metabolism - Myroides sp. ZB35
KEGG pathway myz00740
Class: Metabolism > Metabolism of cofactors and vitamins
